Atrazine degradation in Bacillus amyloliquefaciens subsp. plantarum YAU B9601-Y2
Subsystem of Path2Models BMID000000142655, a genome-scale metabolic model of Bacillus amyloliquefaciens subsp. plantarum YAU B9601-Y2. It holds 1 reaction and 3 genes.
The model assigns no subsystems; reactions are grouped by the KEGG pathway of their KEGG reaction, so a group may be only a fragment of its pathway. Arrows are two-way because the pipeline did not curate directions.

1. Urea amidohydrolase (MNXR5297_i), EC 3.5.1.5
   2 H(+) + urea + H2O <=> CO(2) + 2 NH4(+)  (intracellular)
   Genes: BANAU_3570 or BANAU_3571 or BANAU_3572

Genes: BANAU_3570, BANAU_3571, BANAU_3572